1307444.5 (emmamglass/PATHGENN): Histidine metabolism
Organism: Fusobacterium hwasookii ChDC F300
7 reactions and 8 genes.
The model file names no subsystems; reactions are grouped by the subsystem or pathway that their identifiers have in BiGG, VMH, KEGG or MetaCyc, so a group may be only a fragment of its pathway.
Identifiers like fhw:RN87_05210 are KEGG genes, often of other species, which seem to stand in for this genome's matching genes.

reaction | equation | compartment | EC | gene rule | PMID
HISTIDPHOS-RXN | L-histidinol-phosphate + H2O -> L-Histidinol + Phosphate | cytosol | 3.1.3.15 | fhw:RN87_05210 | -
4,5-Dihydro-4-oxo-5-imidazolepropanoate hydro-lyase | 4-Imidazolone-5-propanoate <-> Urocanate + H2O | cytosol | 4.2.1.49 | fhw:RN87_07220 | -
Imidazole acetaldehyde:NAD+ oxidoreductase | Imidazole acetaldehyde + H2O + NAD <-> 4-Imidazoleacetate + NADH + 2 H+ | cytosol | 1.2.1.3 | fhw:RN87_05310 | -
4-imidazolone-5-propanoate amidohydrolase | H2O + 4-Imidazolone-5-propanoate -> N-Formimino-L-glutamate | cytosol | 3.5.2.7 | fhw:RN87_06635 | -
5-Formiminotetrahydrofolate:L-glutamate N-formiminotransferase | 5-Formiminotetrahydrofolate + L-Glutamate <-> Tetrahydrofolate + N-Formimino-L-glutamate | cytosol | 2.1.2.5 | acf:AciM339_1462 or fhw:RN87_06640 | -
L-Histidine Ammonia-Lyase (Urocanate-Forming) | L-Histidine -> Urocanate + NH3 | cytosol | 4.3.1.3 | fhw:RN87_07215 | -
N-Formimino-L-glutamate formiminohydrolase | Formamide + L-Glutamate -> N-Formimino-L-glutamate + H2O | cytosol | 3.5.3.8 | fhw:RN87_06105 | -

Genes: fhw:RN87_05210, fhw:RN87_07220, fhw:RN87_05310, fhw:RN87_06635, fhw:RN87_07215, fhw:RN87_06105, acf:AciM339_1462, fhw:RN87_06640